Cardiolipin Biosynthesis CL(18:4(6Z,9Z,12Z,15Z)/16:1(9Z)/20:4(5Z,8Z,11Z,14Z)/18:4(6Z,9Z,12Z,15Z)) (SMP0659926)

Organism: Rattus norvegicus
Category: Metabolite Pathway / Metabolic

Summary
Cardiolipin (CL) is an important component of the inner mitochondrial membrane where it constitutes about 20% of the total lipid composition. It is essential for the optimal function of numerous enzymes that are involved in mitochondrial energy metabolism (Wikipedia). Cardiolipin biosynthesis occurs mainly in the mitochondria, but there also exists an alternative synthesis route for CDP-diacylglycerol that takes place in the endoplasmic reticulum. This second route may supplement this pathway. All membrane-localized enzymes are coloured dark green in the image. First, dihydroxyacetone phosphate (or glycerone phosphate) from glycolysis is used by the cytosolic enzyme glycerol-3-phosphate dehydrogenase [NAD(+)] to synthesize sn-glycerol 3-phosphate. Second, the mitochondrial outer membrane enzyme glycerol-3-phosphate acyltransferase esterifies an acyl-group to the sn-1 position of sn-glycerol 3-phosphate to form 1-acyl-sn-glycerol 3-phosphate (lysophosphatidic acid or LPA). Third, the enzyme 1-acyl-sn-glycerol-3-phosphate acyltransferase converts LPA into phosphatidic acid (PA or 1,2-diacyl-sn-glycerol 3-phosphate) by esterifying an acyl-group to the sn-2 position of the glycerol backbone. PA is then transferred to the inner mitochondrial membrane to continue cardiolipin synthesis. Fourth, magnesium-dependent phosphatidate cytidylyltransferase catalyzes the conversion of PA into CDP-diacylglycerol. Fifth, CDP-diacylglycerol--glycerol-3-phosphate 3-phosphatidyltransferase synthesizes phosphatidylglycerophosphate (PGP). Sixth, phosphatidylglycerophosphatase and protein-tyrosine phosphatase dephosphorylates PGP to form phosphatidylglycerol (PG). Last, cardiolipin synthase catalyzes the synthesis of cardiolipin by transferring a phosphatidyl group from a second CDP-diacylglycerol to PG. It requires a divalent metal cation cofactor.

References
PMID 15057822, PMID 22673903, PMID 15489334, PMID 15632090